Organism: Homo sapiens
Category: Metabolic

## Summary
A triglyceride (TG, triacylglycerol, TAG, or triacylglyceride) is an ester derived from glycerol and three fatty acids. Triglycerides are the main constituents of body fat in humans and other animals, as well as vegetable fat. They are also present in the blood to enable the bidirectional transference of adipose fat and blood glucose from the liver, and are a major component of human skin oils. (Wikipedia) De novo biosynthesis of triglycerides is also known as the phosphatidic acid pathway, and it is mainly associated with the liver and adipose tissue. All membrane-localized enzymes are coloured dark green in the image. First, dihydroxyacetone phosphate (or glycerone phosphate) from glycolysis is used by the cytosolic enzyme glycerol-3-phosphate dehydrogenase [NAD(+)] to synthesize sn-glycerol 3-phosphate. Second, the mitochondrial outer membrane enzyme glycerol-3-phosphate acyltransferase esterifies an acyl-group to the sn-1 position of sn-glycerol 3-phosphate to form 1-acyl-sn-glycerol 3-phosphate (lysophosphatidic acid or LPA). The next three steps are localized to the endoplasmic reticulum membrane. The enzyme 1-acyl-sn-glycerol-3-phosphate acyltransferase converts LPA into phosphatidic acid (1,2-diacyl-sn-glycerol 3-phosphate) by esterifying an acyl-group to the sn-2 position of the glycerol backbone. Next, magnesium-dependent phosphatidate phosphatase catalyzes the conversion of phosphatidic acid into diacylglycerol. Last, the enzyme diacylglycerol O-acyltransferase synthesizes triacylglycerol from diacylglycerol and a fatty acyl-CoA.

## Steps
1. NADH + Dihydroxyacetone phosphate + Hydrogen Ion => NAD + Glycerol 3-phosphate; catalysed by Glycerol-3-phosphate dehydrogenase [NAD(+)], cytoplasmic (GPD1)
2. Isodocosanoyl-CoA + Glycerol 3-phosphate => Coenzyme A + LPA(i-22:0/0:0); catalysed by Glycerol-3-phosphate acyltransferase 1, mitochondrial (GPAM)
3. Nonadecanoyl-CoA + LPA(i-22:0/0:0) => Coenzyme A + PA(i-22:0/19:0); catalysed by 1-acyl-sn-glycerol-3-phosphate acyltransferase alpha (AGPAT1)
4. Water + PA(i-22:0/19:0) => DG(i-22:0/19:0/0:0) + Phosphate; catalysed by Phosphatidate phosphatase LPIN1 (LPIN1)
5. DG(i-22:0/19:0/0:0) + Docosanoyl-CoA => Coenzyme A + TG(i-22:0/19:0/22:0); catalysed by Diacylglycerol O-acyltransferase 1 (DGAT1)

## Linked pathways
Glycolysis via Dihydroxyacetone phosphate

## Proteins
Glycerol-3-phosphate acyltransferase 1, mitochondrial (GPAM, Q9HCL2); Glycerol-3-phosphate dehydrogenase [NAD(+)], cytoplasmic (GPD1, P21695); 1-acyl-sn-glycerol-3-phosphate acyltransferase alpha (AGPAT1, Q99943); Diacylglycerol O-acyltransferase 1 (DGAT1, O75907); Phosphatidate phosphatase LPIN1 (LPIN1, Q14693)

## Metabolites
Coenzyme A; DG(i-22:0/19:0/0:0); Dihydroxyacetone phosphate; Docosanoyl-CoA; Glycerol 3-phosphate; Hydrogen Ion; Isodocosanoyl-CoA; LPA(i-22:0/0:0); NAD; NADH; Nonadecanoyl-CoA; PA(i-22:0/19:0); Phosphate; TG(i-22:0/19:0/22:0); Water

## References
PMID 18238778, PMID 21873652, PMID 16214399, PMID 8944226, PMID 24549054, PMID 7772607, PMID 14702039, PMID 17974005

Pathway: De Novo Triacylglycerol Biosynthesis TG(i-22:0/19:0/22:0) (SMP0041822, PW042726)